One subsystem of all_models_refined (auz107/DS_Lab), a genome-scale metabolic model of Cereibacter sphaeroides: 9 reactions.

1. RXN1409
   Chorismate => Pyruvate + 4-Hydroxybenzoate

2. 4-hydroxybenzoate polyprenyltransferase
   all-trans-Octaprenyldiphosphate + 4-Hydroxybenzoate => Diphosphate + 3-Octaprenyl-4-hydroxybenzoate

3. 3-octaprenyl-4hydroxybenzoate decarboxylase/carboxy-lyase
   H + 3-Octaprenyl-4-hydroxybenzoate => CO2 + 2-Octaprenylphenol

4. 2-octaprenylphenol hydroxylase
   NADPH + Oxygen + H + 2-Octaprenylphenol => H2O + NADP + 2-Octaprenyl-6-hydroxyphenol

5. 3-demethylubiquinone-9 3-methyltransferase
   S-Adenosyl-L-methionine + 2-Octaprenyl-6-hydroxyphenol <=> S-Adenosyl-L-homocysteine + 2-Octaprenyl-6-methoxyphenol

6. 2-octaprenyl-6-methoxy-1,4-benzoquinone methylase / demethylmenaquinone methyltransferase
   S-Adenosyl-L-methionine + 2-Octaprenyl-6-methoxy-1,4-benzoquinone <=> S-Adenosyl-L-homocysteine + 2-Octaprenyl-3-methyl-6-methoxy-1,4-benzoquinone

7. 3-demethylubiquinone-9 3-methyltransferase
   S-Adenosyl-L-methionine + 2-Octaprenyl-3-methyl-5-hydroxy-6-methoxy-1,4-benzoquinone <=> S-Adenosyl-L-homocysteine + Ubiquinone

8. 2-octaprenyl-3-methyl-6-methoxy-1,4-benzoquinol hydroxylase / 2-octaprenyl-6-methoxyphenol hydroxylase
   NADPH + Oxygen + H + 2-Octaprenyl-3-methyl-6-methoxy-1,4-benzoquinone => H2O + NADP + 2-Octaprenyl-3-methyl-5-hydroxy-6-methoxy-1,4-benzoquinone

9. 2-octaprenyl-3-methyl-6-methoxy-1,4-benzoquinol hydroxylase / 2-octaprenyl-6-methoxyphenol hydroxylase
   NADPH + Oxygen + 2-Octaprenyl-6-methoxyphenol => H2O + NADP + H + 2-Octaprenyl-6-methoxy-1,4-benzoquinone

Subsystem: Ubiquinone and other terpenoid-quinone biosynthesis